L-arginine degradation I (arginase pathway) in an organism or community that the file does not name
Subsystem of Mergem of draft translated to metanetx (mergem v1.1.0) (natJimenez/eukaryo_methods), a genome-scale metabolic model of an organism or community that the file does not name. It holds 3 reactions and 4 genes.
The model file names no subsystems; reactions are grouped by the subsystem or pathway that their identifiers have in BiGG, VMH, KEGG or MetaCyc, so a group may be only a fragment of its pathway.

1. arginase
   H2O + L-arginine ⇌ urea + L-ornithine  (cytosol)
   Genes: gp_EGW__ZERO____THREE____FIVE____TWO____ONE______FOUR____SIX______ONE__ or gp_EGV__NINE____ONE____EIGHT____SIX____FIVE______FOUR____SIX______ONE__

2. Ornithine--oxo-glutarate aminotransferase
   L-ornithine + 2-oxoglutarate ⇌ L-glutamate + L-glutamate-5-semialdehyde  (cytosol)
   Genes: gp_EGW__ZERO____ZERO____EIGHT____SEVEN____THREE______FOUR____SIX______ONE__

3. L-glutamate γ-semialdehyde dehydrogenase
   L-glutamate-5-semialdehyde + H2O + NAD+ → L-glutamate + NADH + 2 H+  (cytosol)
   Genes: gp_EGW__ZERO____FIVE____EIGHT____FIVE____EIGHT______FOUR____SIX______ONE__